One subsystem of Microcystis_aeruginosa_PCC_9809_net_KBase_model (jackmeersman/ComputationalBiologyResearch), a genome-scale metabolic model of Microcystis aeruginosa PCC 9809: 10 reactions and 6 genes.
The model file names no subsystems; reactions are grouped by the subsystem or pathway that their identifiers have in BiGG, VMH, KEGG or MetaCyc, so a group may be only a fragment of its pathway.

1. acetyl CoA 3 methyl 2 oxobutanoate C acetyltransferase thioester hydrolysing carboxymethyl forming, EC 2.3.3.13, 4.1.3.12
   H2O + Acetyl-CoA + 3-Methyl-2-oxobutanoate => CoA + H+ + 2-Isopropylmalate  (cytosol_0)
   Genes: kb|g.24956.CDS.1980

2. 2-Isopropylmalate hydro-lyase, EC 4.2.1.33
   2-Isopropylmalate <=> H2O + 2-Isopropylmaleate  (cytosol_0)
   Genes: ((kb|g.24956.CDS.1024)) or ((kb|g.24956.CDS.735)) or ((kb|g.24956.CDS.1024) and (kb|g.24956.CDS.735))

3. 3-Isopropylmalate hydro-lyase, EC 4.2.1.33
   3-Isopropylmalate <=> H2O + 2-Isopropylmaleate  (cytosol_0)
   Genes: ((kb|g.24956.CDS.1024)) or ((kb|g.24956.CDS.735)) or ((kb|g.24956.CDS.1024) and (kb|g.24956.CDS.735))

4. (S)-2-Aceto-2-hydroxybutanoate:NADP+ oxidoreductase (isomerizing), EC 1.1.1.86, 5.4.99.3
   2-Aceto-2-hydroxybutanoate <=> (R)-3-Hydroxy-3-methyl-2-oxopentanoate  (cytosol_0)
   Genes: ((kb|g.24956.CDS.4790)) or ((kb|g.24956.CDS.4790))

5. 2 3 Dihydroxy 3 methylpentanoate NADP oxidoreductase isomerizing, EC 1.1.1.86
   NADP + 2,3-Dihydroxy-3-methylvalerate <=> NADPH + H+ + (R)-3-Hydroxy-3-methyl-2-oxopentanoate  (cytosol_0)
   Genes: ((kb|g.24956.CDS.4790)) or ((kb|g.24956.CDS.4790))

6. 3-Isopropylmalate:NAD+ oxidoreductase, EC 1.1.1.85
   NAD + 3-Isopropylmalate <=> NADH + H+ + 2-isopropyl-3-oxosuccinate  (cytosol_0)
   Genes: ((kb|g.24956.CDS.2481)) or ((kb|g.24956.CDS.2481))

7. 2-Oxo-4-methyl-3-carboxypentanoate decarboxylation
   H+ + 2-isopropyl-3-oxosuccinate => CO2 + 4MOP  (cytosol_0)
   Genes: kb|g.24956.CDS.2481

8. 2 3 Dihydroxy 3 methylpentanoate hydro lyase, EC 4.2.1.9
   2,3-Dihydroxy-3-methylvalerate => H2O + 3MOP  (cytosol_0)
   Genes: kb|g.24956.CDS.4458

9. 2R 3S 3 methylmalate NAD oxidoreductase, EC 1.1.1.85
   NADH + CO2 + 2-Oxobutyrate <=> NAD + D-erythro-3-Methylmalate  (cytosol_0)
   Genes: kb|g.24956.CDS.2481

10. 2 3 Dihydroxy 3 methylbutanoate NADP oxidoreductase isomerizing, EC 1.1.1.86
   NADP + 2,3-Dihydroxy-isovalerate <=> NADPH + H+ + 2-Oxo-3-hydroxyisovalerate  (cytosol_0)
   Genes: ((kb|g.24956.CDS.4790)) or ((kb|g.24956.CDS.4790))

Genes: kb|g.24956.CDS.1980, kb|g.24956.CDS.4790, kb|g.24956.CDS.1024, kb|g.24956.CDS.735, kb|g.24956.CDS.2481, kb|g.24956.CDS.4458

Subsystem: Valine, leucine and isoleucine biosynthesis